One subsystem of Path2Models BMID000000142163, a genome-scale metabolic model of Turneriella parva (strain ATCC BAA-1111 / DSM 21527 / NCTC 11395 / H): 10 reactions and 15 genes.
The model assigns no subsystems; reactions are grouped by the KEGG pathway of their KEGG reaction, so a group may be only a fragment of its pathway. Arrows are two-way because the pipeline did not curate directions.

1. Acetyl-CoA:acetyl-CoA C-acetyltransferase, EC 2.3.1.16, 2.3.1.9
   CoA + acetoacetyl-CoA(4-) <-> 2 acetyl-CoA(4-)  (intracellular)
   Genes: Turpa_1949 or Turpa_2525 or Turpa_2767 or Turpa_3630 or Turpa_3631 or Turpa_3979
   KEGG R00238

2. Acetyl-CoA:carbon-dioxide ligase (ADP-forming), EC 6.4.1.2
   H(+) + malonyl-CoA(5-) + ADP + phosphate <-> acetyl-CoA(4-) + ATP + bicarbonate  (intracellular)
   Genes: Turpa_1779
   KEGG R00742

3. 3-Hydroxypropionyl-CoA hydro-lyase, EC 4.2.1.116, 4.2.1.17
   H2O + acryloyl-CoA(4-) <-> 3-hydroxypropanoyl-CoA(4-)  (intracellular)
   Genes: Turpa_0400 or Turpa_2144
   KEGG R03045

4. glycerone-phosphate phosphate-lyase (methylglyoxal-forming), EC 4.2.3.3
   methylglyoxal + phosphate <-> glycerone phosphate  (intracellular)
   Genes: Turpa_2948
   KEGG R01016

5. Propionyladenylate:CoA propionyltransferase, EC 6.2.1.1, 6.2.1.17
   H(+) + AMP + propionyl-CoA(4-) <-> CoA + propanoyl-AMP(1-)  (intracellular)
   Genes: Turpa_1897
   KEGG R00926

6. ATP:propanoate adenylyltransferase, EC 2.8.3.1, 6.2.1.1, 6.2.1.17
   H(+) + ATP + propionate <-> diphosphate(3-) + propanoyl-AMP(1-)  (intracellular)
   Genes: Turpa_1897
   KEGG R01354

7. ATP:propanoate phosphotransferase, EC 2.7.2.1, 2.7.2.15
   ATP + propionate <-> propanoyl phosphate + ADP  (intracellular)
   Genes: Turpa_0644
   KEGG R01353

8. Succinate:CoA ligase (ADP-forming), EC 6.2.1.4, 6.2.1.5
   ADP + phosphate + succinyl-CoA(5-) <-> CoA + succinate(2-) + ATP  (intracellular)
   Genes: Turpa_1371 or Turpa_1402
   KEGG R00405

9. Succinate:CoA ligase (GDP-forming), EC 6.2.1.4
   H(+) + CoA + succinate(2-) + GTP <-> GDP(2-) + phosphate + succinyl-CoA(5-)  (intracellular)
   Genes: Turpa_1371 or Turpa_1402
   KEGG R00432

10. (R)-Methylmalonyl-CoA CoA-carbonylmutase, EC 5.4.99.2
   succinyl-CoA(5-) <-> (R)-methylmalonyl-CoA(5-)  (intracellular)
   Genes: Turpa_2076
   KEGG R00833

Genes: Turpa_1371, Turpa_1402, Turpa_1949, Turpa_2525, Turpa_2767, Turpa_3630, Turpa_3631, Turpa_3979, Turpa_2076, Turpa_0400, Turpa_2144, Turpa_2948, Turpa_1779, Turpa_1897, Turpa_0644

Subsystem: Propanoate metabolism